# O-Antigen nucleotide sugar biosynthesis - Chlamydia trachomatis G/SotonG1
KEGG pathway ctrg00541
Organism: Chlamydia trachomatis G/SotonG1 (Prokaryotes > Bacteria > Chlamydiota > Chlamydia)
Projected from a reference pathway through KEGG orthologs, so not all of it need apply to this organism.
Class: Metabolism > Glycan biosynthesis and metabolism

CMP-KDO biosynthesis, ribulose-5P => CMP-KDO (module M00063, partly present):
(1) D-Ribulose 5-phosphate <=> D-Arabinose 5-phosphate. D-Arabinose 5-phosphate <=> D-Ribulose 5-phosphate (R01530, EC 5.3.1.13). Catalysed by arabinose-5-phosphate isomerase: SOTONG1_00419.
(2) D-Arabinose 5-phosphate => 3-Deoxy-D-manno-octulosonate 8-phosphate. 3-Deoxy-D-manno-octulosonate 8-phosphate + Orthophosphate <=> Phosphoenolpyruvate + D-Arabinose 5-phosphate + H2O (R03254, EC 2.5.1.55). Catalysed by 2-dehydro-3-deoxyphosphooctonate aldolase (KDO 8-P synthase): SOTONG1_00694.
(3) 3-Deoxy-D-manno-octulosonate 8-phosphate => 3-Deoxy-D-manno-octulosonate. Reaction R03350. No gene is listed for this step.
(4) 3-Deoxy-D-manno-octulosonate => CMP-3-deoxy-D-manno-octulosonate. CTP + 3-Deoxy-D-manno-octulosonate <=> Diphosphate + CMP-3-deoxy-D-manno-octulosonate (R03351, EC 2.7.7.38). Catalysed by 3-deoxy-manno-octulosonate cytidylyltransferase (CMP-KDO synthetase): SOTONG1_00187.

Further reactions:
  N-Acetyl-alpha-D-glucosamine 1-phosphate => UDP-N-acetyl-alpha-D-glucosamine. UTP + N-Acetyl-alpha-D-glucosamine 1-phosphate <=> Diphosphate + UDP-N-acetyl-alpha-D-glucosamine (R00416, EC 2.7.7.23). Catalysed by UDP-N-acetylglucosamine/UDP-N-acetylgalactosamine diphosphorylase: SOTONG1_00761.
